Lysine degradation in Bacillus anthracis (strain A0248)
Subsystem of Path2Models BMID000000141854, a genome-scale metabolic model of Bacillus anthracis (strain A0248). It holds 9 reactions and 15 genes.
The model assigns no subsystems; reactions are grouped by the KEGG pathway of their KEGG reaction, so a group may be only a fragment of its pathway. Arrows are two-way because the pipeline did not curate directions.

- H2O + crotonoyl-CoA(4-) <=> (S)-3-hydroxybutanoyl-CoA(4-) in the intracellular. (S)-3-Hydroxybutanoyl-CoA hydro-lyase (EC 4.2.1.-, 4.2.1.116, 4.2.1.17, 4.2.1.55), encoded by BAA_4776.
- H(+) + NADH(2-) + acetoacetyl-CoA(4-) <=> (S)-3-hydroxybutanoyl-CoA(4-) + NAD(+) in the intracellular. (S)-3-Hydroxybutanoyl-CoA:NAD+ oxidoreductase (EC 1.1.1.157, 1.1.1.211, 1.1.1.35), encoded by BAA_5281 or BAA_5613.
- H2O + NAD(+) + 4-trimethylammoniobutanal <=> 2 H(+) + NADH(2-) + 4-(trimethylammonio)butanoate in the intracellular. 4-Trimethylammoniobutanal:NAD+ 1-oxidoreductase (EC 1.2.1.3, 1.2.1.47), encoded by BAA_1364 or BAA_2893 or BAA_3638.
- CoA + acetoacetyl-CoA(4-) <=> 2 acetyl-CoA(4-) in the intracellular. Acetyl-CoA:acetyl-CoA C-acetyltransferase (EC 2.3.1.16, 2.3.1.9), encoded by BAA_3715 or BAA_4262 or BAA_5614.
- a 2-oxocarboxylate + D-lysinium(1+) <=> a D-amino acid + 6-amino-2-oxohexanoic acid zwitterion in the intracellular. D-Lysine:2-oxocarboxylate aminotransferase (EC 2.6.1.21), encoded by BAA_2318 or BAA_5498.
- 2 H(+) + 2-oxoadipate(2-) + Enzyme N6-(lipoyl)lysine <=> CO(2) + [Dihydrolipoyllysine-residue succinyltransferase] S-glutaryldihydrolipoyllysine in the intracellular. 2-Oxoadipate:lipoamde 2-oxidoreductase(decarboxylating and acceptor-succinylating) (EC 1.2.4.2), encoded by BAA_1344.
- dihydrolipoylprotein + glutaryl-CoA(5-) <=> CoA + [Dihydrolipoyllysine-residue succinyltransferase] S-glutaryldihydrolipoyllysine in the intracellular. Glutaryl-CoA:dihydrolipoamide S-succinyltransferase (EC 2.3.1.61), encoded by BAA_1343.
- H(+) + L-lysinium(1+) <=> CO(2) + cadaverine in the intracellular. L-lysine carboxy-lyase (cadaverine-forming) (EC 4.1.1.18), encoded by BAA_4197.
- L-lysinium(1+) <=> (3S)-3,6-diammoniohexanoate in the intracellular. L-Lysine 2,3-aminomutase (EC 5.4.3.2), encoded by BAA_2364.